Inorganic Ion Transport and Metabolism in an organism or community that the file does not name
Subsystem of iEaed (maureencarey/paradigm), a genome-scale metabolic model of an organism or community that the file does not name. It holds 7 reactions and 2 genes.
The model file names no subsystems; reactions are grouped by the subsystem or pathway that their identifiers have in BiGG, VMH, KEGG or MetaCyc, so a group may be only a fragment of its pathway.

1. Ferroxidase (FEROc), EC 1.16.3.1
   4 Fe2+ + 4 H+ + O2 -> 4 Iron (Fe3+) + 2 H2O  (cytoplasm)
   Genes: EDEG_01708 or EDEG_03203

2. Copper (Cu +1) ABC transporter (periplasm) (CU1abcppc), EC 3.6.3.54
   ATP [cytoplasm] + Cu+ [cytoplasm] + H2O [cytoplasm] -> ADP [cytoplasm] + Cu+ [extracellular] + H+ [cytoplasm] + Phosphate [cytoplasm]

3. Ferric-dicitrate transport via ABC system (periplasm) (FE3HOXabcppc)
   ATP [cytoplasm] + Fe(III)hydroxamate [extracellular] + H2O [cytoplasm] -> ADP [cytoplasm] + Fe(III)hydroxamate [cytoplasm] + H+ [cytoplasm] + Phosphate [cytoplasm]

4. Iron transport from ferric-dicitrate via ABC system (periplasm) (FE3DCITabcppc)
   ATP [cytoplasm] + Fe(III)dicitrate [extracellular] + H2O [cytoplasm] -> ADP [cytoplasm] + 2 Citrate [cytoplasm] + Iron (Fe3+) [cytoplasm] + H+ [cytoplasm] + Phosphate [cytoplasm]

5. Tungstate transport via ABC system (periplasm) (TUNGSabcppc), EC 3.6.3.55
   ATP [cytoplasm] + H2O [cytoplasm] + Tungstate [extracellular] -> ADP [cytoplasm] + H+ [cytoplasm] + Phosphate [cytoplasm] + Tungstate [cytoplasm]

6. Ferrichrome transport via ABC system (periplasm) (FECRMabcppc), EC 3.6.3.34
   ATP [cytoplasm] + Ferrichrome [extracellular] + H2O [cytoplasm] -> ADP [cytoplasm] + Ferrichrome [cytoplasm] + H+ [cytoplasm] + Phosphate [cytoplasm]

7. Ferroxamine transport via ABC system (periplasm) (FEOXAMabcppc)
   ATP [cytoplasm] + Generic ferrioxamine-Fe-III [extracellular] + H2O [cytoplasm] -> ADP [cytoplasm] + Generic ferrioxamine-Fe-III [cytoplasm] + H+ [cytoplasm] + Phosphate [cytoplasm]

Genes: EDEG_01708, EDEG_03203